One subsystem of 698957.3 (emmamglass/bacterialvaginosis_interactions), a genome-scale metabolic model of Gardnerella vaginalis 1500E: 13 reactions and 8 genes.
The model file names no subsystems; reactions are grouped by the subsystem or pathway that their identifiers have in BiGG, VMH, KEGG or MetaCyc, so a group may be only a fragment of its pathway.
The model names genes by KEGG entries, such as gva:HMPREF0424_1029. These are probably homologs, not this organism's own genes.

- Tetrahydrofolate + N-Formyl-GAR + 2 H+ ⇌ 5-10-Methenyltetrahydrofolate + GAR + H2O in the cytosol. N2-Formyl-N1-(5-phospho-D-ribosyl)glycinamide formyltransferase (EC 2.1.2.2), encoded by gva:HMPREF0424_1029.
- H+ + 10-Formyltetrahydrofolate ⇌ H2O + 5-10-Methenyltetrahydrofolate in the cytosol. Methenyltetrahydrofolate Cyclohydrolase (EC 3.5.4.9), encoded by gva:HMPREF0424_0600.
- NADPH + 5-10-Methenyltetrahydrofolate ⇌ NADP + 5-10-Methylenetetrahydrofolate in the cytosol. Methylenetetrahydrofolate Dehydrogenase (Nadp+) (EC 1.5.1.5), encoded by gva:HMPREF0424_0600.
- NADH + H+ + 5-10-Methylenetetrahydrofolate ⇌ NAD + 5-Methyltetrahydrofolate in the cytosol. 5-Methyltetrahydrofolate:Nad+ Oxidoreductase (EC 1.5.1.20), encoded by gva:HMPREF0424_0933.
- NADPH + H+ + 5-10-Methylenetetrahydrofolate ⇌ NADP + 5-Methyltetrahydrofolate in the cytosol. 5,10-methylenetetrahydrofolate reductase (FADH)-(NADP) (EC 1.5.1.20), encoded by gva:HMPREF0424_0933.
- Formate + ATP + Tetrahydrofolate ⇌ ADP + Phosphate + 10-Formyltetrahydrofolate in the cytosol. Formate--Tetrahydrofolate Ligase (EC 6.3.4.3), encoded by gva:HMPREF0424_1261.
- L-Methionyl-tRNA + 10-Formyltetrahydrofolate ⇌ N-Formylmethionyl-tRNA + H+ + Tetrahydrofolate in the cytosol. 10-Formyltetrahydrofolate:L-methionyl-tRNA N-formyltransferase (EC 2.1.2.9), encoded by gva:HMPREF0424_0899 or tmr:Tmar_0918 or exm:U719_10860.
- Folate + 2 NADPH + 2 H+ ⇌ 2 NADP + Tetrahydrofolate in the cytosol. 5,6,7,8-Tetrahydrofolate:Nadp+ Oxidoreductase (EC 1.5.1.3), encoded by gva:HMPREF0424_0405.
- NADP + Tetrahydrofolate ⇌ NADPH + H+ + Dihydrofolate in the cytosol. 5,6,7,8-tetrahydrofolate:NADP+ oxidoreductase (EC 1.5.1.3), encoded by gva:HMPREF0424_0405.
- Dihydrofolate + NAD ⇌ NADH + H+ + Folate in the cytosol. Dihydrofolate:NAD+ oxidoreductase (EC 1.5.1.3), encoded by gva:HMPREF0424_0405.
- 2 NAD + Tetrahydrofolate ⇌ 2 NADH + 2 H+ + Folate in the cytosol. 5,6,7,8-Tetrahydrofolate:NAD+ oxidoreductase (EC 1.5.1.3), encoded by gva:HMPREF0424_0405.
- NADP + Dihydrofolate ⇌ NADPH + H+ + Folate in the cytosol. Dihydrofolate:NADP+ oxidoreductase (EC 1.5.1.3), encoded by gva:HMPREF0424_0405.
- NADH + H+ + Dihydrofolate ⇌ NAD + Tetrahydrofolate in the cytosol. 5,6,7,8-Tetrahydrofolate:NAD+ oxidoreductase (EC 1.5.1.3), encoded by gva:HMPREF0424_0405.

Genes: gva:HMPREF0424_1029, gva:HMPREF0424_1261, gva:HMPREF0424_0899, tmr:Tmar_0918, exm:U719_10860, gva:HMPREF0424_0405, gva:HMPREF0424_0600, gva:HMPREF0424_0933

Subsystem: One carbon pool by folate